One subsystem of KBase model GCF_000091545.1, a genome-scale metabolic model of Thermus thermophilus HB8: 8 reactions and 8 genes.
The model file names no subsystems; reactions are grouped by the subsystem or pathway that their identifiers have in BiGG, VMH, KEGG or MetaCyc, so a group may be only a fragment of its pathway.

- Phosphate + Oxaloacetate + H+ <-> H2O + CO2 + Phosphoenolpyruvate in the cytosol. phosphate:oxaloacetate carboxy-lyase (adding phosphate;phosphoenolpyruvate-forming) (EC 4.1.1.31), encoded by TTH_RS03260. KEGG R00345.
- ATP + Phosphate + Pyruvate <-> PPi + AMP + Phosphoenolpyruvate + 2 H+ in the cytosol. ATP:pyruvate,phosphate phosphotransferase (EC 2.7.9.1), encoded by ppdK. KEGG R00206.
- H2O + NAD + L-Lactaldehyde <-> NADH + 2 H+ + L-Lactate in the cytosol. (S)-lactaldehyde:NAD+ oxidoreductase (EC 1.2.1.-, 1.2.1.21, 1.2.1.22), encoded by TTH_RS04470. KEGG R01446.
- 2 Cytochrome c3+ + L-Lactate <-> Pyruvate + 2 H+ + 2 Cytochrome c2+ in the cytosol. (S)-Lactate:ferricytochrome-c 2-oxidoreductase (EC 1.1.2.3), encoded by TTH_RS05660. KEGG R00196.
- H2O + ATP + Pyruvate -> Phosphate + AMP + Phosphoenolpyruvate + 3 H+ in the cytosol. ATP:pyruvate,water phosphotransferase (EC 2.7.9.2), encoded by ppsA. KEGG R00199.
- H2O + Acetylphosphate -> Phosphate + Acetate + H+ in the cytosol. Acetyl phosphate phosphohydrolase (EC 3.6.1.7), encoded by TTH_RS02955. KEGG R00317.
- H2O + Acetyl-CoA + Glyoxalate -> CoA + H+ + L-Malate in the cytosol. acetyl-CoA:glyoxylate C-acetyltransferase (thioester-hydrolysing, carboxymethyl-forming) (EC 2.3.3.9, 4.1.3.2), encoded by aceB. KEGG R00472.
- NAD + L-Malate -> NADH + CO2 + Pyruvate in the cytosol. (S)-malate:NAD+ oxidoreductase (decarboxylating) (EC 1.1.1.38, 1.1.1.39), encoded by TTH_RS02710. KEGG R00214.

Subsystem: Pyruvate metabolism